RNA polymerase - Bradyrhizobium sp. BF49
KEGG pathway brad03020
Organism: Bradyrhizobium sp. BF49 (Prokaryotes > Bacteria > Alphaproteobacteria > Bradyrhizobium)
Projected from a reference pathway through KEGG orthologs, so not all of it need apply to this organism.
Class: Genetic Information Processing > Transcription

Genes:
  BF49_6219: DNAdirected RNA polymerase beta subunit EC 2776 [K03043; EC 2.7.7.6]
  BF49_6221: DNAdirected RNA polymerase beta subunit EC 2776 [K03046; EC 2.7.7.6]
  BF49_5893: DNAdirected RNA polymerase alpha subunit EC 2776 [K03040; EC 2.7.7.6]
  BF49_5901: DNAdirected RNA polymerase alpha subunit EC 2776 [K03040; EC 2.7.7.6]
  BF49_6255: DNAdirected RNA polymerase alpha subunit EC 2776 [K03040; EC 2.7.7.6]
  BF49_6509: DNAdirected RNA polymerase omega subunit EC 2776 [K03060; EC 2.7.7.6]
